One subsystem of Path2Models BMID000000141520, a genome-scale metabolic model of Moraxella catarrhalis (strain RH4): 5 reactions and 1 gene.
The model assigns no subsystems; reactions are grouped by the KEGG pathway of their KEGG reaction, so a group may be only a fragment of its pathway. Arrows are two-way because the pipeline did not curate directions.

1. R02601, EC 4.2.1.-, 4.2.1.80
   H2O + 2-Hydroxy-2,4-pentadienoate ⇌ 4-hydroxy-2-oxopentanoate  (intracellular)
   Genes: MetaCyc_GHBK_832_MONOMER

2. 4-hydroxy-2-oxopentanoate pyruvate-lyase (acetaldehyde-forming), EC 4.1.3.39
   pyruvate + acetaldehyde ⇌ 4-hydroxy-2-oxopentanoate  (intracellular)

3. acetaldehyde:NAD+ oxidoreductase (CoA-acetylating), EC 1.2.1.10
   H(+) + NADH(2-) + acetyl-CoA(4-) ⇌ CoA + acetaldehyde + NAD(+)  (intracellular)

4. R05297, EC 4.2.1.132, 4.2.1.80
   2-Hydroxy-cis-hex-2,4-dienoate + H2O ⇌ 4-hydroxy-2-oxohexanoate  (intracellular)

5. R05298, EC 4.1.3.-, 4.1.3.39
   pyruvate + propanal ⇌ 4-hydroxy-2-oxohexanoate  (intracellular)

Subsystem: Xylene degradation